# Mycolic acid biosynthesis - Mesorhizobium sp. AR10
KEGG pathway mesu00074
Organism: Mesorhizobium sp. AR10 (Prokaryotes > Bacteria > Alphaproteobacteria > Mesorhizobium)
Projected from a reference pathway through KEGG orthologs, so not all of it need apply to this organism.
Only part of this genome's gene assignments is listed here.
Class: Metabolism > Lipid metabolism

Mycolic acids are alpha-alkyl, beta-hydroxy long-chain fatty acids, which are essential components of the cell walls of mycobacteria and related bacteria such as Nocardia and Rhodococcus. The structures of mycolic acids are composed of a meromycolic chain and an alpha-branch. Functional groups and carbon chain lengths vary depending on the genus, species and strain levels of bacteria. Corynebacteria also synthesize mycolic acids, called corynomycolic acids, which are shorter and less modified than mycobacterial mycolic acids. In mycobacteria, the biosynthetic pathway starts with de novo synthesis and elongation of fatty acids by FAS I and FAS II, respectively. FAS II products undergo further elongation, desaturation and modification to produce meromycolic acids, while carboxylation of very-long-chain acyl-CoA further elongated by FAS I yields carboxyacyl-CoA (alpha-branch). Mycolic beta-ketoester formed by condensation of the activated meromycolic chain and the carboxylated acyl chain, upon reduction, leads to the mature mycolate, TMM (trehalose monomycolate). Mycolyltransferase (Ag85) then catalyzes the transfer of a mycolate from TMM to the cell wall arabinogalactan and to other TMMs to form mAGP and TDM (trehalose dimycolate), respectively.

## Reactions
  Malonyl-CoA + Acyl-carrier protein => Malonyl-[acyl-carrier protein]. Malonyl-CoA + Acyl-carrier protein <=> CoA + Malonyl-[acyl-carrier protein] (R01626, EC 2.3.1.39). Catalysed by [acyl-carrier-protein] S-malonyltransferase: fabD (LHFGNBLO_005129).
  Apo-[acyl-carrier protein] => Acyl-carrier protein. CoA + Apo-[acyl-carrier protein] <=> Adenosine 3',5'-bisphosphate + Acyl-carrier protein (R01625, EC 2.7.8.7). Catalysed by holo-[acyl-carrier protein] synthase: acpS (LHFGNBLO_005209).
